Reactions with no subsystem in Gardnerella vaginalis ATCC 14019
Subsystem of 525284.18 (emmamglass/PATHGENN), a genome-scale metabolic model of Gardnerella vaginalis ATCC 14019. It holds 69 reactions and 48 genes.
The model names genes by KEGG entries, such as dal:Dalk_2742. These are probably homologs, not this organism's own genes.

1. 3'(2'),5'-BISPHOSPHATE-NUCLEOTIDASE-RXN, EC 3.1.3.7
   H2O + Adenosine 3-5-bisphosphate → Phosphate + AMP  (cytosol)
   Genes: dal:Dalk_2742 or kst:KSMBR1_2007 or gvg:HMPREF0421_20492

2. Atp:L-Selenomethione S-Adenosyltransferase, EC 2.5.1.6
   Selenomethionine + H2O + ATP ⇌ Se-Adenosylselenomethionine + Phosphate + PPi + H+  (cytosol)
   Genes: gvg:HMPREF0421_20762

3. Pled, EC 2.7.7.65
   2 GTP ⇌ cdiGMP + 2 PPi + 2 H+  (cytosol)
   Genes: bsed:DN745_08300 or gba:J421_2715 or pcay:FRD00_28285 or bmx:BMS_2753 or cap:CLDAP_13880 or mbu:Mbur_1899

4. N-Acetylmuramoyl-Ala amidohydrolase, EC 3.5.1.28
   N-Acetylmuramoyl-Ala + H2O ⇌ N-Acetyl-D-muramoate + L-Alanine  (cytosol)
   Genes: lagl:BEN83_03485 or aft:BBF96_05200 or cth:Cthe_0605 or aur:HMPREF9243_1865

5. Protein biosynthesis
   0.05 L-Histidine + 0.5 L-Alanine + 0.25 L-Arginine + 0.5 L-Asparagine + 0.5 L-Aspartate + 0.05 L-Cysteine + 0.25 L-Glutamine + 0.5 L-Glutamate + 0.5 Glycine + 0.5 L-Isoleucine + 0.5 L-Leucine + 0.5 L-Lysine + 0.25 L-Methionine + 0.5 L-Phenylalanine + 0.25 L-Proline + 0.5 L-Serine + 0.5 L-Threonine + 0.05 L-Tryptophan + 0.25 L-Tyrosine + 0.5 L-Valine + H2O + 20 ATP → Protein biosynthesis + 20 ADP + 20 Phosphate  (cytosol)

6. Biomass Reaction
   0.4 Protein biosynthesis + 0.15 RNA transcription + 0.05 DNA replication + 0.05 Lipid + 0.2 Cofactor Pool + 20 H2O + 20 ATP → Biomass + 20 ADP + 20 Phosphate  (cytosol)

7. biotin carboxylase, EC 6.3.4.14
   ATP + H2CO3 + Holo-[carboxylase] ⇌ Carboxybiotin-carboxyl-carrier protein + ADP + Phosphate + H+  (cytosol)
   Genes: gvg:HMPREF0421_21230

8. Udp Glucose Nad 6 Oxidoreductase
   H2O + NAD + UDP-glucose → UDPglucuronate + NADH + 4 H+  (cytosol)
   Genes: sst:SSUST3_0748

9. tRNA-guanine:queuine tRNA-ribosyltransferase, EC 2.4.2.29
   Base Q + tRNA guanine ⇌ tRNA queuine + Guanine  (cytosol)
   Genes: gvg:HMPREF0421_20187

10. Monocarboxylic acid amide amidohydrolase, EC 3.5.1.4
   Monocarboxylic acid amide + H2O ⇌ Carboxylic acid + NH3  (cytosol)
   Genes: lagg:B0E33_10030 or vei:Veis_0353

11. R05617_c
   14 Farnesylfarnesylgeraniol + 37 1-4-Dihydroxy-2-naphthoate ⇌ 47 2dmmq7 + 27 CO2 + 14 PPi + 135 H+  (cytosol)
   Genes: gvg:HMPREF0421_20560

12. Udp-Glucose:1,2-Diacyl-3-O-(Alpha-D-Glucopyranosyl)-Sn-Glycerol (1->2) Glucosyltransferase, EC 2.4.1.208
   1,2-Diacyl-3-O-(alpha-D-glucopyranosyl)-sn-glycerol + UDP-glucose ⇌ Glcalpha1->2Glcalpha1->3acyl2Gro + UDP  (cytosol)
   Genes: fma:FMG_0874

13. ATP:adenylylsulfate 3'-phosphotransferase, EC 2.7.1.25
   Adenylylselenate + ATP ⇌ 3'-Phosphoadenylylselenate + ADP + H+  (cytosol)
   Genes: abq:ABAZ39_06030 or azt:TSH58p_03810 or gak:X907_0578 or rpe:RPE_1761

14. Cyanoglycoside glucohydrolase, EC 3.2.1.21
   Cyanoglycoside + H2O ⇌ Cyanohydrin + D-Glucose  (cytosol)
   Genes: noa:BKM31_32915 or now:GBF35_11770

15. B-Galactosidase, EC 3.2.1.108, 3.2.1.23
   D-Glucose + Galactose → LACT + H2O  (cytosol)
   Genes: lrs:PX52LOC_03356 or gvg:HMPREF0421_20100 or alus:STSP2_02529 or gvg:HMPREF0421_21247 or bbp:BBPR_0482

16. Os03g0599800 protein, EC 5.4.99.30
   UDP-L-arabinofuranose ⇌ UDP-L-arabinose  (cytosol)
   Genes: gvg:HMPREF0421_20414 or lacy:A4V08_23345

17. CTP:tRNA cytidylyltransferase, EC 2.7.7.72
   tRNA with a 3' cytidine + CTP ⇌ tRNA with a 3' CC + PPi + H+  (cytosol)
   Genes: chu:CHU_2535

18. ATP:tRNA adenylyltransferase, EC 2.7.7.72
   tRNA with a 3' CC + ATP ⇌ tRNA with a 3' CCA end + PPi + H+  (cytosol)
   Genes: chu:CHU_2535

19. 2-dehydro-L-idonate:NADP+ 5-oxidoreductase, EC 1.1.1.274
   2-Dehydro-D-galactonate + NADP ⇌ 2,5-diketo-D-gluconate + NADPH + H+  (cytosol)
   Genes: gvg:HMPREF0421_20375

20. O3-Acetyl-L-serine acetate-lyase (adding hydrogen sulfide), EC 2.5.1.47, 2.5.1.49
   H2S2O3 + O-Acetyl-L-serine + trdrd ⇌ Acetate + H+ + Sulfite + L-Cysteine + trdox  (cytosol)
   Genes: gvg:HMPREF0421_21031 or pfla:Pflav_073950

21. Hydrogen Sulfide Nadp Oxidoreductase
   3 H2O + NADP + H2S ⇌ NADPH + 5 H+ + Sulfite  (cytosol)

22. ATP:N-acetyl-D-glucosamine 1-phosphotransferase, EC 2.7.1.162
   ATP + N-Acetyl-beta-D-glucosamine ⇌ 2-acetamido-2-deoxy-1-O-phosphonato-alpha-D-glucopyranose + ADP + H+  (cytosol)
   Genes: mro:MROS_1678

23. Glycodeoxycholate amidohydrolase, EC 3.5.1.24
   Glycodeoxycholate + H2O ⇌ Deoxycholate + Glycine  (cytosol)
   Genes: metg:HT051_02635

24. Taurodeoxycholate amidohydrolase, EC 3.5.1.24
   Taurodeoxycholate + H2O ⇌ Taurine + Deoxycholate  (cytosol)
   Genes: metg:HT051_02635

25. (S)-2-Aceto-2-hydroxybutanoate pyruvate-lyase (carboxylating), EC 2.2.1.6
   2-Oxobutyrate + 2-Hydroxyethyl-ThPP ⇌ 2-Aceto-2-hydroxybutanoate + TPP  (cytosol)
   Genes: gvg:HMPREF0421_20896

26. (S)-2-Acetolactate pyruvate-lyase (carboxylating), EC 2.2.1.6
   2-Hydroxyethyl-ThPP + Pyruvate ⇌ (2S)-2-hydroxy-2-methyl-3-oxobutanoate + TPP  (cytosol)
   Genes: gvg:HMPREF0421_20896

27. 2-Acetolactate pyruvate-lyase (carboxylating), EC 2.2.1.6
   Pyruvate + 2-Hydroxyethyl-ThPP ⇌ TPP + ALCTT  (cytosol)
   Genes: gvg:HMPREF0421_20896

28. Lumped Isoleucine Synthesis, EC 1.1.1.86, 4.2.1.9
   NADPH + H+ + 2-Aceto-2-hydroxybutanoate ⇌ H2O + NADP + 3MOP  (cytosol)

29. Alpha-Amylase, Amy3, Putative / 1,4-Alpha-D-Glucan Glucanohydrolase, Putative, EC 3.2.1.1
   Starch ⇌ Dextrin  (cytosol)
   Genes: gvg:HMPREF0421_20579 or gvg:HMPREF0421_20243

30. dTDPglucose 4-epimerase, EC 5.1.3.2
   dTDPglucose ⇌ dTDP-galactose  (cytosol)
   Genes: con:TQ29_09885 or gvg:HMPREF0421_21174

31. Se-Adenosylselenohomocysteine hydrolase, EC 3.3.1.1
   Se-Adenosylselenohomocysteine + H2O ⇌ Selenohomocysteine + Adenosine  (cytosol)
   Genes: gvg:HMPREF0421_20382

32. Fructokinase, EC 2.7.1.1, 2.7.1.4
   ATP + D-Fructose ⇌ ADP + H+ + D-fructose-6-phosphate  (cytosol)
   Genes: gvh:HMPREF9231_0350

33. Glucose 6-Phosphate Dehydrogenase (G6P-A), EC 1.1.1.49
   NADP + 6-O-phosphonato-alpha-D-glucopyranose ⇌ NADPH + H+ + 6-phospho-D-glucono-1-5-lactone  (cytosol)
   Genes: gvg:HMPREF0421_21326

34. myristoyl-UDP-glucosyltransferase (monoglucosyl)
   1,2-Diacyl-sn-glycerol ditetradecanoyl + UDP-glucose ⇌ Monoglucosyl-1,2 dimyristoylglycerol + UDP  (cytosol)

35. myristoyl-UDP-glucosyltransferase (diglucosyl)
   UDP-glucose + Monoglucosyl-1,2 dimyristoylglycerol ⇌ Diglucosyl-1,2 dimyristoylglycerol + UDP  (cytosol)

36. Lipid composition
   0.005 Phosphatidylglycerol dioctadecanoyl + 0.005 Phosphatidylglycerophosphate ditetradecanoyl + 0.005 Phosphatidylglycerophosphate dihexadecanoyl + 0.005 Diglucosyl-1,2 dipalmitoylglycerol + 0.005 Diglucosyl-1,2 dimyristoylglycerol + 0.005 Monoglucosyl-1,2 dipalmitoylglycerol + 0.005 Monoglucosyl-1,2 dimyristoylglycerol → Lipid  (cytosol)

37. DNA replication
   dATP + 0.5 dCTP + TTP + 0.5 dGTP + 4 ATP + H2O → DNA replication + 4 ADP + 4 Phosphate + PPi  (cytosol)

38. palmitoyl-UDP-glucosyltransferase (monoglucosyl)
   1,2-Diacyl-sn-glycerol dihexadecanoyl + UDP-glucose ⇌ Monoglucosyl-1,2 dipalmitoylglycerol + UDP  (cytosol)

39. palmitoyl-UDP-glucosyltransferase (diglucosyl)
   UDP-glucose + Monoglucosyl-1,2 dipalmitoylglycerol ⇌ Diglucosyl-1,2 dipalmitoylglycerol + UDP  (cytosol)

40. L-Aspartate:ammonia ligase (ADP-forming), EC 6.3.1.4
   ATP + NH3 + L-Aspartate → L-Asparagine + ADP + Phosphate + H+  (cytosol)

41. Fatty Acid Biosynthesis (N-C18:0)
   16 NADPH + 15 H+ + Acetoacetyl-ACP + 7 Malonyl-acyl-carrierprotein- ⇌ Octadecanoyl-ACP + 8 H2O + 16 NADP + 7 CO2 + 7 ACP  (cytosol)

42. 1-tetradecanoyl-sn-glycerol 3-phosphate O-acyltransferase (n-C14:0), EC 2.3.1.51
   1-tetradecanoyl-sn-glycerol 3-phosphate + H+ + Myristoyl-ACP ⇌ 1,2-ditetradecanoyl-sn-glycerol 3-phosphate + ACP  (cytosol)

43. 1-octadecanoyl-sn-glycerol 3-phosphate O-acyltransferase (n-C18:0), EC 2.3.1.51
   1-octadecanoyl-sn-glycerol 3-phosphate + 2 H+ + Octadecanoyl-ACP ⇌ 1,2-dioctadecanoyl-sn-glycerol 3-phosphate + ACP  (cytosol)

44. glycerol-3-phosphate acyltransferase (C18:0), EC 2.3.1.15
   H+ + Glycerol-3-phosphate + Octadecanoyl-ACP ⇌ ACP + 1-octadecanoyl-sn-glycerol 3-phosphate  (cytosol)

45. glycerol-3-phosphate acyltransferase (C14:0), EC 2.3.1.15
   Glycerol-3-phosphate + Myristoyl-ACP ⇌ ACP + 1-tetradecanoyl-sn-glycerol 3-phosphate  (cytosol)

46. cardiolipin hydrolase (periplasm, n-C18:0)
   cardiolipin tetraoctadecanoyl + H2O ⇌ 1,2-dioctadecanoyl-sn-glycerol 3-phosphate + Phosphatidylglycerol dioctadecanoyl  (cytosol)

47. cardiolipin synthase (periplasmic, n-C18:0)
   2 Phosphatidylglycerol dioctadecanoyl ⇌ Glycerol + cardiolipin tetraoctadecanoyl  (cytosol)

48. CDP-Diacylglycerol pyrophostatase (n-C14:0), EC 3.6.1.26
   CDP-1,2-ditetradecanoylglycerol + H2O ⇌ CMP + H+ + 1,2-ditetradecanoyl-sn-glycerol 3-phosphate  (cytosol)

49. diacylglycerol kinase (n-C14:0), EC 2.7.1.107
   ATP + 1,2-Diacyl-sn-glycerol ditetradecanoyl ⇌ ADP + 1,2-ditetradecanoyl-sn-glycerol 3-phosphate  (cytosol)

50. Phosphatidylglycerol synthase (n-C16:0), EC 2.7.8.5
   CDP-1,2-dihexadecanoylglycerol + Glycerol-3-phosphate ⇌ Phosphatidylglycerophosphate dihexadecanoyl + CMP  (cytosol)

51. Hydrogen selenide:NADP+ oxidoreductase, EC 1.8.1.2
   3 H2O + 3 NADPH + Selenide ⇌ 3 NADP + 10 H+ + Selenite  (cytosol)

52. Glycerol-3-Phosphate: Acyl-Coa Acyltransferase (16:0), EC 2.3.1.15
   H+ + Glycerol-3-phosphate + Palmitoyl-CoA ⇌ CoA + 1-hexadecanoyl-sn-glycerol 3-phosphate  (cytosol)

53. Phospholipase A2 (phosphatidate, n-C16:0) (periplasm), EC 3.1.1.4
   1,2-dihexadecanoyl-sn-glycerol 3-phosphate + H2O ⇌ 1-hexadecanoyl-sn-glycerol 3-phosphate + H+ + Palmitate  (cytosol)

54. protoporphyrinogen oxidase anaerobic
   ProtoporphyrinogenIX ⇌ 6 H+ + Protoporphyrin  (cytosol)

55. Protoporphyrinogen oxidase, EC 1.3.3.4
   3 O2 + 6 H+ + ProtoporphyrinogenIX ⇌ 6 H2O + Protoporphyrin  (cytosol)

56. NAD kinase (dTTP), EC 2.7.1.23
   NAD + TTP ⇌ NADP + H+ + dTDP  (cytosol)

57. Phosphatidylglycerol synthase (n-C14:0), EC 2.7.8.5
   Glycerol-3-phosphate + CDP-1,2-ditetradecanoylglycerol ⇌ Phosphatidylglycerophosphate ditetradecanoyl + CMP  (cytosol)

58. CTP:Sedoheptulose 7-phosphate 1-phosphotransferase, EC 2.7.1.11
   CTP + Sedoheptulose7-phosphate ⇌ H+ + CDP + Sedoheptulose 1,7-bisphosphate  (cytosol)

59. Sodium Pump, EC 3.6.3.9, 7.2.2.l
   2 K+ [extracellular] + H2O [extracellular] + ATP [cytosol] + 3 Na+ [extracellular] ⇌ 2 K+ [cytosol] + ADP [cytosol] + Phosphate [cytosol] + H+ [cytosol] + 3 Na+ [cytosol]

60. CDP-Diacylglycerol pyrophostatase (n-C16:0), EC 3.6.1.26
   CDP-1,2-dihexadecanoylglycerol + H2O ⇌ CMP + H+ + 1,2-dihexadecanoyl-sn-glycerol 3-phosphate  (cytosol)

61. diacylglycerol kinase (n-C16:0), EC 2.7.1.107
   ATP + 1,2-Diacyl-sn-glycerol dihexadecanoyl ⇌ ADP + 1,2-dihexadecanoyl-sn-glycerol 3-phosphate  (cytosol)

62. Deoxycytidine kinase, EC 2.7.1.74
   dGTP + Deoxycytidine ⇌ ADP + H+ + dCMP  (cytosol)

63. (R)-2-hydroxybutane-1,2,4-tricarboxylate hydro-lyase [(1R,2S)-1-hydroxybutane-1,2,4-tricarboxylate-forming], EC 4.2.1.114
   Homocitrate ⇌ Homoisocitrate  (cytosol)

64. RNA transcription
   0.5 CTP + 0.5 UTP + 2 ATP + 0.5 GTP + H2O → RNA transcription + 2 ADP + 2 Phosphate + PPi  (cytosol)

65. para-aminobenzoate synthetase component II
   L-Glutamine + Chorismate → ABEE + Pyruvate + L-Glutamate + H+  (cytosol)

66. Cofactor Pool
   0.005 BIOT + 0.005 PAN + 0.005 Pyridoxol + 0.005 Folate + 0.005 Nicotinamide + 0.005 ABEE + 0.005 Riboflavin + 0.005 Thiamin + 0.005 Co2+ + 0.005 Mn2+ + 0.005 Mg + 0.005 Na+ + 0.005 Ca2+ + 0.005 Fe2+ + 0.005 K+ + 0.005 Cl- + 0.005 Acetyl-CoA + 0.0005 CoA + 0.0005 FAD + 0.005 NAD + 0.005 NADH + 0.005 NADP + 0.005 NADPH + 0.005 ATP + 0.005 ADP + 0.5 Phosphate + 0.005 PPi + 0.005 GTP + 0.005 GDP → Cofactor Pool  (cytosol)

67. Deoxycytidine kinase, EC 2.7.1.74
   ATP + Deoxycytidine → H+ + dCMP + dGDP  (cytosol)

68. rxn41598_c, EC 1.18.6.2
   40 H2O + 40 ATP + N2 + 12 Reduced-ferredoxins ⇌ 40 ADP + 40 Phosphate + 2 NH3 + 26 H+ + 3 H2 + 12 Oxidized-ferredoxins  (cytosol)

69. rxn40643_c, EC 1.14.14.47
   4 O2 + 2 L-Arginine + 4 H+ + 3 Reduced-flavodoxins ⇌ 4 H2O + 2 Citrulline + 2 NO + 3 Oxidized-flavodoxins  (cytosol)

Genes: dal:Dalk_2742, kst:KSMBR1_2007, gvg:HMPREF0421_20492, lrs:PX52LOC_03356, gvg:HMPREF0421_20100, alus:STSP2_02529, gvg:HMPREF0421_21247, bbp:BBPR_0482, gvg:HMPREF0421_20762, bsed:DN745_08300, gba:J421_2715, pcay:FRD00_28285, bmx:BMS_2753, cap:CLDAP_13880, mbu:Mbur_1899, lagl:BEN83_03485, aft:BBF96_05200, cth:Cthe_0605, aur:HMPREF9243_1865, gvg:HMPREF0421_21230, sst:SSUST3_0748, gvg:HMPREF0421_20187, lagg:B0E33_10030, vei:Veis_0353, gvg:HMPREF0421_20560, fma:FMG_0874, abq:ABAZ39_06030, azt:TSH58p_03810, gak:X907_0578, rpe:RPE_1761, noa:BKM31_32915, now:GBF35_11770, gvg:HMPREF0421_20414, lacy:A4V08_23345, chu:CHU_2535, gvg:HMPREF0421_20375, gvg:HMPREF0421_21031, pfla:Pflav_073950, mro:MROS_1678, metg:HT051_02635, gvg:HMPREF0421_20896, gvg:HMPREF0421_20579, gvg:HMPREF0421_20243, con:TQ29_09885, gvg:HMPREF0421_21174, gvg:HMPREF0421_20382, gvh:HMPREF9231_0350, gvg:HMPREF0421_21326